UMP biosynthesis II in an organism or community that the file does not name
Subsystem of C_symbiosum (DriesClose/Validation-PaRMMoSaHN), a genome-scale metabolic model of an organism or community that the file does not name. It holds 11 reactions and 10 genes.

- H2O + 2 ATP + L-Glutamine + H2CO3 => Phosphate + 2 H+ + 2 ADP + L-Glutamate + Carbamoylphosphate in the cytosol. hydrogen-carbonate:L-glutamine amido-ligase (ADP-forming, carbamate-phosphorylating) (EC 6.3.5.5, 2.7.2.9), encoded by (NOEMGP_09090 or NOEMGP_09380) and NOEMGP_09095.
- Carbamoylphosphate + L-Aspartate <=> Phosphate + H+ + N-Carbamoyl-L-aspartate in the cytosol. Carbamoyl-phosphate:L-aspartate carbamoyltransferase (EC 2.1.3.2), encoded by NOEMGP_00835.
- H2O + S-Dihydroorotate <=> H+ + N-Carbamoyl-L-aspartate in the cytosol. (S)-Dihydroorotate amidohydrolase (EC 3.5.2.3), encoded by NOEMGP_15685 or NOEMGP_15940 or NOEMGP_21255.
- NH3 + 2 ATP + H2CO3 => Phosphate + 2 H+ + 2 ADP + Carbamoylphosphate in the cytosol. rxn07456 (EC 6.3.5.5, 2.7.2.9), encoded by (NOEMGP_09090 or NOEMGP_09380) and NOEMGP_09095.
- S-Dihydroorotate + Ubiquinone-8 => Orotate + Ubiquinol-8 in the cytosol. (S)-dihydroorotate:quinone oxidoreductase (EC 1.3.98.1, 1.3.3.1), no gene assigned.
- PRPP + Orotate => PPi + H+ + Orotidylic acid in the cytosol. Orotidine-5'-phosphate:diphosphate phospho-alpha-D-ribosyl-transferase (EC 2.4.2.10), encoded by NOEMGP_19335.
- H+ + Orotidylic acid => CO2 + UMP in the cytosol. orotidine-5'-phosphate carboxy-lyase (UMP-forming) (EC 4.1.1.23), encoded by NOEMGP_19320.
- S-Dihydroorotate + Menaquinone 8 => Orotate + Menaquinol 8 in the cytosol. dihydroorotic acid (menaquinone-8) (EC 1.3.98.1, 1.3.3.1), encoded by NOEMGP_19330.
- PRPP + 5-FU => PPi + 5-Fluorouridine monophosphate in the cytosol. 5-fluorouridine monophosphate:diphosphate phospho-alpha-D-ribosyl-transferase (EC 2.4.2.10), encoded by NOEMGP_19335.
- Fumarate + S-Dihydroorotate => Succinate + Orotate in the cytosol. Fumarate dependent DHORD (EC 1.3.98.1, 1.3.3.1), encoded by NOEMGP_19330.
- O2 + S-Dihydroorotate => H2O2 + Orotate in the cytosol. Dihydroorotate dehydrogenase (EC 1.3.98.1, 1.3.3.1), encoded by NOEMGP_19330.